38347.3 (emmamglass/PATHGENN): Reactions with no subsystem
Organism: Leptospira interrogans serovar Hardjo-prajitno
101 reactions and 157 genes.
Gene identifiers with a prefix, such as lbi:LEPBI_I2850, appear to be sequence matches in KEGG and can belong to other species.

reaction | equation | compartment | EC | gene rule | PMID
rxn16221_c: CTP:tRNA cytidylyltransferase | CTP + tRNA with a 3' cytidine ⇌ tRNA with a 3' CC + PPi + H+ | cytosol | 2.7.7.72 | lbi:LEPBI_I2850 or sth:STH1805 or fmo:C4N19_00565 or bba:Bd1820 | -
rxn16223_c: ATP:tRNA adenylyltransferase | tRNA with a 3' CC + ATP ⇌ tRNA with a 3' CCA end + PPi + H+ | cytosol | 2.7.7.72 | lbi:LEPBI_I2850 or sth:STH1805 or fmo:C4N19_00565 or bba:Bd1820 | -
rxn14399_c: N-acyl-L-homoserine-lactone lactonohydrolase | N-Acyl-L-homoserine lactone + H2O ⇌ N-Acyl-L-homoserine + H+ | cytosol | 3.1.1.81 | lic:LIC_10092 or tav:G4V39_09295 | -
rxn32605_c: dTDPglucose 4-epimerase | dTDPglucose ⇌ dTDP-galactose | cytosol | 5.1.3.2 | lil:LA_3948 or vdi:Vdis_0456 or lil:LA_4261 or fcr:HYN56_01755 | -
rxn26310_c: Pled | 2 GTP ⇌ 2 PPi + 2 H+ + cdiGMP | cytosol | 2.7.7.65 | cale:FDN13_13375 or kst:KSMBR1_1896 or mbu:Mbur_2108 or tph:TPChic_0981 or mmet:MCMEM_0128 or acp:A2cp1_2585 or ppd:Ppro_1380 or dsf:UWK_03168 or mbu:Mbur_1899 or dto:TOL2_C38020 or ccz:CCALI_01052 or dms:E8L03_02300 or samy:DB32_003169 or tkm:TK90_0100 or pdx:Psed_6431 or agv:OJF2_49420 or amyy:YIM_28115 or pace:A6070_09145 or mpy:Mpsy_1340 or sua:Saut_0637 or des:DSOUD_1479 or synp:Syn7502_00472 or awa:AA650_14330 or tjr:TherJR_1765 or csn:Cyast_1025 or dwd:DSCW_34400 or slac:SKTS_23530 or mthr:MSTHT_0740 or psyh:D0S48_12660 or pcay:FRD00_28285 or gsb:GSUB_11755 or mzi:HWN40_09105 or acy:Anacy_4400 or paco:AACT_2886 or ppsc:EHS13_33865 or afw:Anae109_2257 or csq:CSCA_1240 | -
rxn26073_c: Phosphodiesterase (Misleading) | cdiGMP + H2O ⇌ 5'-Phosphoguanylyl(3'->5')guanosine + H+ | cytosol | 3.1.4.52 | lew:DAI21_21145 or gxl:H845_1457 or amac:MASE_09290 or vas:GT360_09370 or keu:S101446_00590 or salh:HMF8227_02526 or kor:AWR26_15100 or scot:HBA18_16695 or kor:AWR26_04425 or mad:HP15_p187g91 | -
rxn06522_c: Monocarboxylic acid amide amidohydrolase | Monocarboxylic acid amide + H2O ⇌ Carboxylic acid + NH3 | cytosol | 3.5.1.4 | fbt:D770_25305 or lagg:B0E33_10030 or lil:LA_1333 | -
rxn00984_c: 2-Acylglycerol Acylhydrolase | 2-Glyceride + H2O ⇌ Carboxylic acid + H+ + Glycerol | cytosol | 3.1.1.23 | pset:THL1_3734 | -
rxn32810_c: 3'(2'),5'-BISPHOSPHATE-NUCLEOTIDASE-RXN | Adenosine 3-5-bisphosphate + H2O → Phosphate + AMP | cytosol | 3.1.3.7 | kst:KSMBR1_2007 or dat:HRM2_10850 | -
rxn16582_c: GDP-mannose:GlcA-beta-(1->2)-D-Man-alpha-(1->3)-D-Glc-beta-(1->4)-D-Glc-alpha-1-diphospho-ditrans,octacis-undecaprenol 4-beta-mannosyltransferase | GDP-mannose + D-GlcA-beta-(1->2)-D-Man-alpha-(1->3)-D-Glc-beta-(1->4)-D-Glc-alpha-1-diphospho-ditrans,octacis-undecaprenol ⇌ D-Man-beta-(1,4)- GlcA-beta-(1,2)-D-Man-alpha-(1,3)-D-Glc-beta-(1,4)-Glc-alpha-1-diphosphoundecaprenol + GDP | cytosol | 2.4.1.251 | mik:FOE78_04005 | -
rxn31408_c: Hydrogen Sulfide Nadp Oxidoreductase | H2S + 3 H2O + NADP ⇌ Sulfite + NADPH + 5 H+ | cytosol | - | htr:EPV75_00530 | -
rxn33241_c: O3-Acetyl-L-serine acetate-lyase (adding hydrogen sulfide) | H2S2O3 + O-Acetyl-L-serine + trdrd ⇌ L-Cysteine + Acetate + H+ + Sulfite + trdox | cytosol | 2.5.1.47, 2.5.1.49 | lic:LIC_11852 or lil:LA_2097 or lil:LA_1719 | -
rxn00265_c: Citrate Oxaloacetate-Lyase (Forming Acetate From The Pro-S Carboxymethyl Group Of Citrate) | Citrate ⇌ Acetate + Oxaloacetate | cytosol | 4.1.3.6 | lil:LA_2841 | -
rxn32907_c: O-Succinylhomoserine (Thiol)-Lyase | L-Cysteine + O-Succinyl-L-homoserine → Cystathionine + Succinate + H+ | cytosol | 2.5.1.48 | lil:LA_0113 | -
rxn09630_c: thiazole phosphate synthesis (ribose 5-phosphate), yeast-specifc | Glycine + H+ + L-Cysteine + ribose-5-phosphate + O-Acetyl-L-homoserine → 3 H2O + CO2 + NH3 + Pyruvate + Acetate + GABA + 4-Methyl-5--2-phosphoethyl-thiazole | cytosol | - | - | -
rxn34626_c: (S)-2-Acetolactate pyruvate-lyase (carboxylating) | 2-Hydroxyethyl-ThPP + Pyruvate ⇌ (2S)-2-hydroxy-2-methyl-3-oxobutanoate + TPP | cytosol | 2.2.1.6 | lic:LIC_12764 or rub:GBA63_11955 or lil:LA_2569 or lil:LA_2570 | -
rxn31792_c: (S)-2-Aceto-2-hydroxybutanoate pyruvate-lyase (carboxylating) | 2-Oxobutyrate + 2-Hydroxyethyl-ThPP ⇌ 2-Aceto-2-hydroxybutanoate + TPP | cytosol | 2.2.1.6 | lic:LIC_12764 or rub:GBA63_11955 or lil:LA_2569 or lil:LA_2570 | -
rxn33391_c: 2-Acetolactate pyruvate-lyase (carboxylating) | Pyruvate + 2-Hydroxyethyl-ThPP ⇌ TPP + ALCTT | cytosol | 2.2.1.6 | lic:LIC_12764 or rub:GBA63_11955 or lil:LA_2569 or lil:LA_2570 | -
rxn38276_c: PYRUVATEDECARB-RXN | Pyruvate + H+ + Lipoamide → S-Acetyldihydrolipoamide + CO2 | cytosol | 1.2.4.1 | lil:LA_2009 or lil:LA_2010 | -
protein_rxn: Protein biosynthesis | 0.5 L-Alanine + 0.25 L-Arginine + 0.5 L-Asparagine + 0.5 L-Aspartate + 0.05 L-Cysteine + 0.25 L-Glutamine + 0.5 L-Glutamate + 0.5 Glycine + 0.05 L-Histidine + 0.5 L-Isoleucine + 0.5 L-Leucine + 0.5 L-Lysine + 0.25 L-Methionine + 0.5 L-Phenylalanine + 0.25 L-Proline + 0.5 L-Serine + 0.5 L-Threonine + 0.05 L-Tryptophan + 0.25 L-Tyrosine + 0.5 L-Valine + H2O + 20 ATP → Protein biosynthesis + 20 ADP + 20 Phosphate | cytosol | - | - | -
biomass_GmNeg: Biomass Reaction | 0.4 Protein biosynthesis + 0.15 RNA transcription + 0.05 DNA replication + 0.05 Lipid + 0.2 Cofactor Pool + 20 H2O + 20 ATP → Biomass + 20 ADP + 20 Phosphate | cytosol | - | - | -
rxn03372_c: ATP:adenylylsulfate 3'-phosphotransferase | Adenylylselenate + ATP ⇌ 3'-Phosphoadenylylselenate + ADP + H+ | cytosol | 2.7.1.25 | azc:AZC_0928 or mym:A176_004709 or aol:S58_11700 or brq:CIT40_27720 or nmv:NITMOv2_0338 or trb:HB776_07385 | -
rxn35454_c: (FeFe)-hydrogenase | 2 H+ + 2 Reducedferredoxin ⇌ 2 Oxidizedferredoxin + H2 | cytosol | 1.12.7.2, 1.12.99.- | thg:TCELL_1277 or nth:Nther_0884 or emi:Emin_1130 or tsc:TSC_c14200 or barc:AOA65_1904 or hala:Hrd1104_02780 | -
rxn35488_c: Hydrogen-sulfide:ferredoxin oxidoreductase | 7 H+ + Selenite + 6 Reducedferredoxin ⇌ 3 H2O + Selenide + 6 Oxidizedferredoxin | cytosol | 1.8.7.1 | lil:LA_4216 | -
rxn06418_c: Hydrogen selenide:NADP+ oxidoreductase | 3 H2O + 3 NADPH + Selenide → 3 NADP + 10 H+ + Selenite | cytosol | 1.8.1.2 | - | -
rxn31452_c: Zeta Carotene Hydrogen Donor Oxygen Oxidoreductase | Neurosporene + H2 → zeta-Carotene | cytosol | - | pof:GS400_07980 | -
rxn06741_c: Udp-N-Acetyl-D-Galactosamine:D-Glucuronyl-N-Acetyl-1,3-Beta-D-Galactosaminylproteoglycan Beta-1,4-N-Acetylgalactosaminyltransferase | D-Glucuronyl-N-acetyl-1,3-beta-D-galactosaminylproteoglycan + UDP-N-acetyl-D-galactosamine ⇌ N-Acetyl-beta-D-galactosaminyl-1,4-beta-D-glucuronyl-N-acetyl-1,3- beta-D-galactosaminylproteoglycan + UDP | cytosol | 2.4.1.175 | ifl:C1H71_08995 or this:HZT40_01845 | -
rxn16623_c: 4-amino-4-deoxy-alpha-L-arabinopyranosyl ditrans,octacis-undecaprenyl phosphate:KDO2-lipid A 4-amino-4-deoxy-alpha-L-arabinopyranosyltransferase | kdo2-lipid a + Undecaprenyl phosphate alpha-L-Ara4N ⇌ alpha-Kdo-(2->4)-alpha-Kdo-(2->6)-[4-P-L-Ara4N]-lipid A + (2Z,6Z,10Z,14Z,18Z,22Z,26Z,30Z,34E,38E)-3,7,11,15,19,23,27,31,35,39,43-undecamethyltetratetraconta-2,6,10,14,18,22,26,30,34,38,42-undecaen-1-yl phosphate | cytosol | 2.4.2.43 | wgl:WIGMOR_0620 | -
rxn16485_c: UDP-glucose:ditrans,octacis-undecaprenyl-phosphate glucose phosphotransferase | (2Z,6Z,10Z,14Z,18Z,22Z,26Z,30Z,34E,38E)-3,7,11,15,19,23,27,31,35,39,43-undecamethyltetratetraconta-2,6,10,14,18,22,26,30,34,38,42-undecaen-1-yl phosphate + UDP-glucose ⇌ alpha-D-Glucopyranosyl-diphospho-ditrans,octacis-undecaprenol + UMP | cytosol | 2.7.8.31 | psu:Psesu_2996 or bbt:BBta_1068 or agv:OJF2_64560 | -
rxn22826_c: Undecaprenyl Phosphate-Alpha-L-Ara4N Transferase | Lipid IV(A) + Undecaprenyl phosphate alpha-L-Ara4N ⇌ Lipid IIA + (2Z,6Z,10Z,14Z,18Z,22Z,26Z,30Z,34E,38E)-3,7,11,15,19,23,27,31,35,39,43-undecamethyltetratetraconta-2,6,10,14,18,22,26,30,34,38,42-undecaen-1-yl phosphate | cytosol | 2.4.2.43 | wgl:WIGMOR_0620 | -
rxn22827_c: Undecaprenyl Phosphate-Alpha-L-Ara4N Transferase | kdo2-lipid iva + Undecaprenyl phosphate alpha-L-Ara4N ⇌ 4'-alpha-L-Ara4N-alpha-KDO-(2->4)-alpha-KDO-(2->6)-lipid IVA + (2Z,6Z,10Z,14Z,18Z,22Z,26Z,30Z,34E,38E)-3,7,11,15,19,23,27,31,35,39,43-undecamethyltetratetraconta-2,6,10,14,18,22,26,30,34,38,42-undecaen-1-yl phosphate | cytosol | 2.4.2.43 | wgl:WIGMOR_0620 | -
rxn02875_c: N-Acetylmuramoyl-Ala amidohydrolase | N-Acetylmuramoyl-Ala + H2O ⇌ N-Acetyl-D-muramoate + L-Alanine | cytosol | 3.5.1.28 | cth:Cthe_0605 or lil:LA_2200 or tfr:BR63_15455 or lys:LBYS11_15145 or lic:LIC_10739 or lie:LIF_A0392 or cpo:COPRO5265_1143 | -
rxn03282_c: rxn03282 | 5beta-Cholestane-3alpha,7alpha,26-triol + NAD ⇌ 3alpha,7alpha-Dihydroxy-5beta-cholestan-26-al + NADH + H+ | cytosol | 1.1.1.1 | lil:LA_2361 or bxe:Bxe_C1266 or lic:LIC_11357 or tpe:Tpen_1516 or lil:LA_0325 or lic:LIC_11586 | -
rxn33557_c: 3alpha,7alpha-Dihydroxy-5beta-cholestan-26-al:NAD+ oxidoreductase | H2O + NAD + 3alpha,7alpha-Dihydroxy-5beta-cholestan-26-al ⇌ 3alpha,7alpha-Dihydroxy-5beta-cholestanate + NADH + 2 H+ | cytosol | 1.2.1.3 | sld:T261_0279 or lil:LA_0869 | -
rxn31437_c: Nicotinate Nucleotide Pyrophosphate Phosphoribosyltransferase Carboxylating | 3 Quinolinate + H+ + 5 PRPP → 13 CO + 3 Nicotinate ribonucleotide + 6 PPi | cytosol | - | lil:LA_3086 | -
rxn06485_c: tRNA-guanine:queuine tRNA-ribosyltransferase | Base Q + tRNA guanine ⇌ tRNA queuine + Guanine | cytosol | 2.4.2.29 | psf:PSE_3210 or lil:LA_3095 | -
rxn37889_c: 1.3.1.10-RXN | Acyl-[acyl-carrier protein] + NADP ⇌ trans-2,3-Dehydroacyl-[acyl-carrier protein] + NADPH + H+ | cytosol | 1.3.1.10, 1.3.1.104, 1.3.1.39 | lkm:EFP84_19320 | -
rxn32956_c: 2-Propyn-1-al:NAD+ oxidoreductase | 2-Propyn-1-al + H2O + NAD ⇌ Propynoate + NADH + 2 H+ | cytosol | 1.2.1.3 | sld:T261_0279 or lil:LA_0869 | -
rxn34775_c: Melibiose Galactohydrolase (Glc-A) | H2O + Melibiose ⇌ Galactose + ALPHA-D-GLUCOSE | cytosol | - | lis:LIL_12491 | -
rxn28381_c: Histidinol dehydrogenase | H2O + 2 NAD + L-Histidinol ⇌ 2 NADH + 3 H+ + L-Histidine | cytosol | 1.1.1.23 | lic:LIC_11453 | -
rxn31528_c: Protein N6 Octanoyl Lysine Sulfur Sulfurtransferase | 2 S + Protein N6-(octanoyl)lysine + S-Adenosyl-L-methionine ⇌ Protein N6-(lipoyl)lysine + L-Methionine + H+ + 5'-Deoxyadenosine | cytosol | - | lic:LIC_11646 | -
rxn06429_c: NADH:(quinone-acceptor) oxidoreductase | Vitamin K + NADH + H+ ⇌ Reduced Vitamin K + NAD | cytosol | 1.6.5.2 | dat:HRM2_16600 or pact:CA264_10595 | -
rxn31394_c: Udp Glucose Nad 6 Oxidoreductase | H2O + NAD + UDP-glucose → NADH + 4 H+ + UDPglucuronate | cytosol | - | lil:LA_1459 | -
rxn07241_c: Alpha-D-Glucuronate:N-Acetyl-Beta-D-Galactosaminyl-(1->4)-Beta-D-Glucuronosyl-Proteoglycan 3-Beta-Glucuronosyltransferase | N-Acetyl-beta-D-galactosaminyl-(1->4)-beta-D- glucuronosylproteoglycan + UDPglucuronate ⇌ beta-D-Glucuronosyl-(1->3)-N-acetyl-beta-D-galactosaminyl-(1->4)- beta-D-glucuronosylproteoglycan + UDP | cytosol | 2.4.1.226 | ifl:C1H71_08995 or this:HZT40_01845 | -
rxn16581_c: GDP-mannose:D-Glc-beta-(1->4)-Glc-alpha-1-diphospho-ditrans,octacis-undecaprenol 3-alpha-mannosyltransferase | D-Glc-beta-(1->4)-Glc-alpha-1-diphospho-ditrans,octacis-undecaprenol + GDP-mannose ⇌ D-Man-alpha-(1->3)-D-Glc-beta-(1->4)-D-Glc-alpha-1-diphospho-ditrans,octacis-undecaprenol + GDP | cytosol | 2.4.1.252 | fes:HER31_17020 | -
rxn15833_c: 2-dehydro-L-idonate:NADP+ 5-oxidoreductase | 2-Dehydro-D-galactonate + NADP ⇌ 2,5-diketo-D-gluconate + NADPH + H+ | cytosol | 1.1.1.274 | amyy:YIM_39670 | -
rxn35539_c: Dihydrolipoyllysine-Residue (2-Methylpropanoyl)Transferase, Isovaleryl-Coa Forming | S-(3-Methylbutanoyl)-dihydrolipoamide + CoA ⇌ Dihydrolipoamide + Isovaleryl-CoA | cytosol | 2.3.1.168 | efv:CHH26_09260 | -
rxn35537_c: Dihydrolipoyllysine-Residue (2-Methylpropanoyl)Transferase, 2-Methylbutanoyl-Coa Forming | CoA + S-(2-Methylbutanoyl)-dihydrolipoamide ⇌ Dihydrolipoamide + 2-Methylbutyryl-CoA | cytosol | 2.3.1.168 | efv:CHH26_09260 | -
rxn38078_c: Dihydrolipoamide Dehydrogenase | NAD + Dihydrolipoamide ⇌ NADH + H+ + Lipoamide | cytosol | 1.8.1.4 | lil:LA_2115 or lil:LA_1223 or lil:LA_2886 | -
rxn30541_c: 3-Methyl-2-Oxobutanoate:Lipoamide Oxidoreductase(Decarboxylating And Acceptor-2-Methylpropanoylating) | 3-Methyl-2-oxobutanoate + Lipoamide + H+ → S-(2-Methylpropionyl)-dihydrolipoamide + CO2 | cytosol | 1.2.4.4 | stq:Spith_2022 | -
rxn31250_c: 2-oxoisovalerate dehydrogenase, putative / 3-methyl-2-oxobutanoate dehydrogenase, putative / branched-chain alpha-keto acid dehydrogenase E1 alpha subunit, putative | 2-Oxo-3-methylvalerate + H+ + Lipoamide ⇌ S-(2-Methylbutanoyl)-dihydrolipoamide + CO2 | cytosol | 1.2.4.4 | stq:Spith_2022 | -
rxn03236_c: 4a-hydroxytetrahydrobiopterin hydro-lyase | 4a-Hydroxytetrahydrobiopterin ⇌ Dihydrobiopterin + H2O | cytosol | 4.2.1.96 | lil:LB_335 | -
rxn15882_c: ATP:N-acetyl-D-glucosamine 1-phosphotransferase | ATP + N-Acetyl-beta-D-glucosamine ⇌ 2-acetamido-2-deoxy-1-O-phosphonato-alpha-D-glucopyranose + ADP + H+ | cytosol | 2.7.1.162 | bsto:C0V70_18545 or lagg:B0E33_08875 | -
rxn16520_c: UDP-N-acetyl-D-glucosamine:protein-O-beta-N-acetyl-D-glucosaminyl transferase | [Protein]-L-serine + UDP-N-acetylglucosamine ⇌ [Protein]-3-O-(N-acetyl-D-glucosaminyl)-L-serine + UDP | cytosol | 2.4.1.255 | bpdz:BBN53_08670 or mthd:A3224_11795 or tvi:Thivi_0880 or sye:Syncc9902_0114 or hadh:FRZ61_40400 | -
rxn14132_c: [enzyme]-S-sulfanylcysteine:tRNA-uridine sulfurtransferase(ATP-hydrolysing) | tRNA uridine + C15812 + ATP ⇌ tRNA containing s2U + C15811 + PPi + AMP | cytosol | 2.8.1.4 | lil:LA_1487 | -
rxn33497_c: Fructokinase | ATP + D-Fructose ⇌ ADP + H+ + D-fructose-6-phosphate | cytosol | 2.7.1.1, 2.7.1.4 | bme:BMEI1779 | -
rxn03501_c: 1-Carboxyvinyl carboxyphosphonate phosphorylmutase (decarboxylating) | Carboxyphosphonoenolpyruvate + H+ ⇌ (Hydroxyphosphinyl)pyruvate + CO2 | cytosol | 2.7.8.23 | ag:CAA48139 | -
rxn31397_c: Methanol Hydrogen Peroxide Oxidoreductase | Methanol + H2O2 → Formaldehyde + 2 H2O | cytosol | 1.11.1.21, 1.11.1.6, 1.11.1.7 | lil:LA_1859 or sauo:BV401_39280 | -
rxn33884_c: Cytochrome C Oxidase | O2 + 4 H+ + 4 Cytochrome c2+ ⇌ 2 H2O + 4 Cytochrome c3+ | cytosol | 1.7.2.1, 1.9.3.1 | lil:LA_0244 or hhy:Halhy_4875 or lie:LIF_A0210 or lic:LIC_10208 | -
rxn16323_c: ethanol:quinone oxidoreductase | Ethanol + Q ⇌ Acetaldehyde + QH2 | cytosol | 1.1.5.5 | izh:FEM41_11950 | -
rxn03264_c: Atp:L-Selenomethione S-Adenosyltransferase | H2O + ATP + Selenomethionine ⇌ Se-Adenosylselenomethionine + Phosphate + PPi + H+ | cytosol | 2.5.1.6 | lil:LA_2633 | -
rxn35518_c: Aconitate Hydratase, Glyoxysome | Citrate ⇌ Isocitrate | cytosol | 4.2.1.3 | lil:LB_327 or hyf:DTO96_101282 | -
rxn06817_c: (5-L-Glutamyl)-Peptide:Se-Methylselenocysteine 5-Glutamyltransferase | Se-Methylselenocysteine + (5-L-Glutamyl)-peptide ⇌ 5-L-Glutamyl-Se-methylselenocysteine + Peptide | cytosol | 2.3.2.2 | lil:LA_2105 | -
rxn31675_c: gamma-glutamyltranspeptidase family protein | Leukotriene C4 + H2O ⇌ LTD4 + 2-Aminoglutaric acid | cytosol | 2.3.2.2 | lil:LA_2105 | -
rxn31443_c: Gamma Glutamyl Beta Aminopropiononitrile Amidohydrolase | 2-Aminoglutaric acid + H+ + L-3-Cyanoalanine → gamma-Glutamyl-3-aminopropiononitrile + H2O + CO2 | cytosol | - | lil:LA_2105 | -
rxn34708_c: biotin carboxylase | ATP + H2CO3 + Holo-[carboxylase] ⇌ Carboxybiotin-carboxyl-carrier protein + ADP + Phosphate + H+ | cytosol | 6.3.4.14 | asip:AQUSIP_19940 | -
rxn03378_c: Se-Adenosylselenohomocysteine hydrolase | Se-Adenosylselenohomocysteine + H2O ⇌ Selenohomocysteine + Adenosine | cytosol | 3.3.1.1 | lil:LB_106 | -
rxn16544_c: (3R)-3-hydroxyacyl-CoA hydro-lyase | (R)-3-Hydroxyacyl-CoA ⇌ trans-2-Enoyl-CoA + H2O | cytosol | 4.2.1.119 | htu:Htur_2338 | -
rxn13976_c: tRNA containing 5-carboxymethylaminomethyl-2-thiouridine:oxygenoxidoreductase | tRNA containing cnm5s2U + H2O + O2 ⇌ tRNA containing 5-aminomethyl-2-thiouridine + H2O2 + Glyoxalate | cytosol | 1.5.3.- | lic:LIC_10648 | -
rxn14216_c: S-adenosyl-L-methionine:tRNA 5-methylaminomethyl-2-thiouridinemethyltransferase | tRNA containing 5-aminomethyl-2-thiouridine + S-Adenosyl-L-methionine ⇌ tRNA containing 5-methylaminomethyl-2-thiouridylate + S-Adenosyl-homocysteine + H+ | cytosol | 2.1.1.61 | lic:LIC_10648 | -
rxn08521_c: Reduced-Riboflavin:Nad+ Oxidoreductase | NADH + 2 H+ + Riboflavin ⇌ Reduced riboflavin + NAD | cytosol | 1.5.1.30, 1.5.1.41 | lje:BUE77_07795 | -
rxn08458_c: Fadh2:Nad+ Oxidoreductase | NADH + FAD + H+ ⇌ NAD + FADH2 | cytosol | 1.5.1.37 | lje:BUE77_07795 | -
rxn34191_c: Acylphosphatase | H2O + 1,3-Bisphospho-D-glycerate → Phosphate + H+ + 3-Phosphoglycerate | cytosol | 3.6.1.7 | lil:LA_3975 | -
rxn11663_c: 4-(phosphonooxy)threonine:NAD oxidoreductase | NAD + 4-(Phosphonooxy)-threonine → NADH + CO2 + 3-Amino-2-oxopropyl phosphate | cytosol | 1.1.1.262 | lis:LIL_12910 | -
rxn09113_c: Phosphatidylglycerol synthase (n-C18:0) | CDP-1,2-dioctadecanoylglycerol + Glycerol-3-phosphate → Phosphatidylglycerophosphate dioctadecanoyl + CMP | cytosol | 2.7.8.5 | - | -
rxn09106_c: phosphatidylglycerol phosphate phosphatase (n-C18:0) | H2O + Phosphatidylglycerophosphate dioctadecanoyl → Phosphate + H+ + Phosphatidylglycerol dioctadecanoyl | cytosol | 3.1.3.27 | - | -
lipid_rxn: Lipid composition | 0.005 Phosphatidylglycerol dioctadecanoyl + 0.005 Diglucosyl-1,2 dipalmitoylglycerol + 0.005 Diglucosyl-1,2 dimyristoylglycerol + 0.005 Monoglucosyl-1,2 dimyristoylglycerol + 0.005 Phosphatidylglycerophosphate ditetradecanoyl + 0.005 Phosphatidylglycerophosphate dihexadecanoyl + 0.005 Monoglucosyl-1,2 dipalmitoylglycerol → Lipid | cytosol | - | - | -
rna_rxn: RNA transcription | 0.5 CTP + 0.5 UTP + 2 ATP + 0.5 GTP + H2O → RNA transcription + 2 ADP + 2 Phosphate + PPi | cytosol | - | - | -
cofactor_rxn: Cofactor Pool | 0.005 Mn2+ + 0.005 Na+ + 0.005 Ca2+ + 0.005 BIOT + 0.005 PAN + 0.005 Pyridoxol + 0.005 Folate + 0.005 Nicotinamide + 0.005 ABEE + 0.005 Riboflavin + 0.005 Thiamin + 0.005 Co2+ + 0.005 Mg + 0.005 Fe2+ + 0.005 K+ + 0.005 Cl- + 0.005 Acetyl-CoA + 0.0005 CoA + 0.0005 FAD + 0.005 NAD + 0.005 NADH + 0.005 NADP + 0.005 NADPH + 0.005 ATP + 0.005 ADP + 0.5 Phosphate + 0.005 PPi + 0.005 GTP + 0.005 GDP → Cofactor Pool | cytosol | - | - | -
rxn10202_c: Glycerol-3-Phosphate: Acyl-Coa Acyltransferase (16:0) | H+ + Glycerol-3-phosphate + Palmitoyl-CoA → CoA + 1-hexadecanoyl-sn-glycerol 3-phosphate | cytosol | 2.3.1.15 | - | -
rxn10211_c: palmitoyl-1-acylglycerol-3-phosphate O-acyltransferase | 1-hexadecanoyl-sn-glycerol 3-phosphate + Palmitoyl-CoA → CoA + 1,2-dihexadecanoyl-sn-glycerol 3-phosphate | cytosol | 2.3.1.51 | - | -
rxn09065_c: Phosphatidate phosphatase (n-C16:0) | 1,2-dihexadecanoyl-sn-glycerol 3-phosphate + H2O → 1,2-Diacyl-sn-glycerol dihexadecanoyl + Phosphate + H+ | cytosol | 3.1.3.4 | - | -
rxn10280_c: palmitoyl-UDP-glucosyltransferase (monoglucosyl) | UDP-glucose + 1,2-Diacyl-sn-glycerol dihexadecanoyl → Monoglucosyl-1,2 dipalmitoylglycerol + UDP | cytosol | - | - | -
rxn10271_c: palmitoyl-UDP-glucosyltransferase (diglucosyl) | UDP-glucose + Monoglucosyl-1,2 dipalmitoylglycerol → UDP + Diglucosyl-1,2 dipalmitoylglycerol | cytosol | - | - | -
rxn08309_c: CDP-diacylglycerol synthetase (n-C16:0) | CTP + 1,2-dihexadecanoyl-sn-glycerol 3-phosphate → PPi + H+ + CDP-1,2-dihexadecanoylglycerol | cytosol | 2.7.7.41 | - | -
rxn09111_c: Phosphatidylglycerol synthase (n-C16:0) | CDP-1,2-dihexadecanoylglycerol + Glycerol-3-phosphate → Phosphatidylglycerophosphate dihexadecanoyl + CMP | cytosol | 2.7.8.5 | - | -
dna_rxn: DNA replication | dATP + 0.5 dCTP + TTP + 0.5 dGTP + 4 ATP + H2O → DNA replication + 4 ADP + 4 Phosphate + PPi | cytosol | - | - | -
rxn00339_c: L-Aspartate:ammonia ligase (ADP-forming) | ATP + NH3 + L-Aspartate → L-Asparagine + ADP + Phosphate + H+ | cytosol | 6.3.1.4 | - | -
rxn08547_c: glycerol-3-phosphate acyltransferase (C14:0) | Glycerol-3-phosphate + Myristoyl-ACP → 1-tetradecanoyl-sn-glycerol 3-phosphate + ACP | cytosol | 2.3.1.15 | - | -
rxn08084_c: 1-tetradecanoyl-sn-glycerol 3-phosphate O-acyltransferase (n-C14:0) | 1-tetradecanoyl-sn-glycerol 3-phosphate + H+ + Myristoyl-ACP → 1,2-ditetradecanoyl-sn-glycerol 3-phosphate + ACP | cytosol | 2.3.1.51 | - | -
rxn08307_c: CDP-diacylglycerol synthetase (n-C14:0) | 1,2-ditetradecanoyl-sn-glycerol 3-phosphate + CTP → CDP-1,2-ditetradecanoylglycerol + PPi + H+ | cytosol | 2.7.7.41 | - | -
rxn09109_c: Phosphatidylglycerol synthase (n-C14:0) | Glycerol-3-phosphate + CDP-1,2-ditetradecanoylglycerol → Phosphatidylglycerophosphate ditetradecanoyl + CMP | cytosol | 2.7.8.5 | - | -
rxn09063_c: Phosphatidate phosphatase (n-C14:0) | H2O + 1,2-ditetradecanoyl-sn-glycerol 3-phosphate → 1,2-Diacyl-sn-glycerol ditetradecanoyl + Phosphate + H+ | cytosol | 3.1.3.4 | - | -
rxn10281_c: myristoyl-UDP-glucosyltransferase (monoglucosyl) | UDP-glucose + 1,2-Diacyl-sn-glycerol ditetradecanoyl → UDP + Monoglucosyl-1,2 dimyristoylglycerol | cytosol | - | - | -
rxn10272_c: myristoyl-UDP-glucosyltransferase (diglucosyl) | UDP-glucose + Monoglucosyl-1,2 dimyristoylglycerol → UDP + Diglucosyl-1,2 dimyristoylglycerol | cytosol | - | - | -
rxn09222_c: ribose 5-phosphate phosphatase | H2O + ribose-5-phosphate → D-Ribose + Phosphate | cytosol | - | - | -
rxn11355_c: nicotinamide riboside kinase | ATP + D-Ribose + Nicotinamide → H2O + ADP + Nicotinamide ribonucleotide | cytosol | - | - | -
rxn00399_c: L-Arginine,NADPH:oxygen oxidoreductase (nitric-oxide-forming) | NADPH + 3 O2 + 2 L-Arginine → 2 H2O + NADP + H+ + 2 Citrulline + 2 NO | cytosol | 1.14.13.39 | - | -
rxn09427_c: fatty-acyl-CoA synthase (n-C18:0CoA) | 2 NADPH + 3 H+ + Malonyl-CoA + Palmitoyl-CoA → H2O + 2 NADP + CoA + CO2 + strcoa | cytosol | - | - | -
rxn38903_c: NTPase | H2O + ATP → Phosphate + H+ + dGDP | cytosol | 3.6.1.15 | - | -
rxn10095_c: 4-amino-2-methyl-5-phosphomethylpyrimidine synthetase | H2O + AIR → 2 Formate + 4 H+ + 4-Amino-5-phosphomethyl-2-methylpyrimidine | cytosol | - | - | -

Genes: lew:DAI21_21145, gxl:H845_1457, amac:MASE_09290, vas:GT360_09370, keu:S101446_00590, salh:HMF8227_02526, kor:AWR26_15100, scot:HBA18_16695, kor:AWR26_04425, mad:HP15_p187g91, lbi:LEPBI_I2850, sth:STH1805, fmo:C4N19_00565, bba:Bd1820, lic:LIC_10092, tav:G4V39_09295, lil:LA_3948, vdi:Vdis_0456, lil:LA_4261, fcr:HYN56_01755, cale:FDN13_13375, kst:KSMBR1_1896, mbu:Mbur_2108, tph:TPChic_0981, mmet:MCMEM_0128, acp:A2cp1_2585, ppd:Ppro_1380, dsf:UWK_03168, mbu:Mbur_1899, dto:TOL2_C38020, ccz:CCALI_01052, dms:E8L03_02300, samy:DB32_003169, tkm:TK90_0100, pdx:Psed_6431, agv:OJF2_49420, amyy:YIM_28115, pace:A6070_09145, mpy:Mpsy_1340, sua:Saut_0637, des:DSOUD_1479, synp:Syn7502_00472, awa:AA650_14330, tjr:TherJR_1765, csn:Cyast_1025, dwd:DSCW_34400, slac:SKTS_23530, mthr:MSTHT_0740, psyh:D0S48_12660, pcay:FRD00_28285, gsb:GSUB_11755, mzi:HWN40_09105, acy:Anacy_4400, paco:AACT_2886, ppsc:EHS13_33865, afw:Anae109_2257, csq:CSCA_1240, fbt:D770_25305, lagg:B0E33_10030, lil:LA_1333, kst:KSMBR1_2007, dat:HRM2_10850, psu:Psesu_2996, bbt:BBta_1068, agv:OJF2_64560, mik:FOE78_04005, htr:EPV75_00530, stq:Spith_2022, azc:AZC_0928, mym:A176_004709, aol:S58_11700, brq:CIT40_27720, nmv:NITMOv2_0338, trb:HB776_07385, thg:TCELL_1277, nth:Nther_0884, emi:Emin_1130, tsc:TSC_c14200, barc:AOA65_1904, hala:Hrd1104_02780, ifl:C1H71_08995, this:HZT40_01845, lic:LIC_12764, rub:GBA63_11955, lil:LA_2569, lil:LA_2570, wgl:WIGMOR_0620, cth:Cthe_0605, lil:LA_2200, tfr:BR63_15455, lys:LBYS11_15145, lic:LIC_10739, lie:LIF_A0392, cpo:COPRO5265_1143, lil:LA_2361, bxe:Bxe_C1266, lic:LIC_11357, tpe:Tpen_1516, lil:LA_0325, lic:LIC_11586, lil:LA_2841, lil:LA_3086, psf:PSE_3210, lil:LA_3095, lkm:EFP84_19320, sld:T261_0279, lil:LA_0869, lis:LIL_12491, lic:LIC_11453, lic:LIC_11646, dat:HRM2_16600, pact:CA264_10595, lil:LA_1459, fes:HER31_17020, amyy:YIM_39670, efv:CHH26_09260, lil:LB_335, pset:THL1_3734, bsto:C0V70_18545, lagg:B0E33_08875, bpdz:BBN53_08670, mthd:A3224_11795, tvi:Thivi_0880, sye:Syncc9902_0114, hadh:FRZ61_40400, lil:LA_1487, bme:BMEI1779, ag:CAA48139, lil:LA_1859, sauo:BV401_39280, lil:LA_2115, lil:LA_1223, lil:LA_2886, lic:LIC_11852, lil:LA_2097, lil:LA_1719, lil:LA_0244, hhy:Halhy_4875, lie:LIF_A0210, lic:LIC_10208, izh:FEM41_11950, lil:LA_2009, lil:LA_2010, lil:LA_2633, lil:LB_327, hyf:DTO96_101282, lil:LA_2105, lil:LA_4216, asip:AQUSIP_19940, lil:LB_106, htu:Htur_2338, lic:LIC_10648, pof:GS400_07980, lil:LA_0113, lje:BUE77_07795, lil:LA_3975, lis:LIL_12910